Carbon fixation in photosynthetic organisms in Lactobacillus acidophilus DSM 9126
Subsystem of Lactobacillus acidophilus DSM 9126 (Tjmoutinho/Lactobacillus), a genome-scale metabolic model of Lactobacillus acidophilus DSM 9126. It holds 3 reactions and 4 genes.
The model file names no subsystems; reactions are grouped by the subsystem or pathway that their identifiers have in BiGG, VMH, KEGG or MetaCyc, so a group may be only a fragment of its pathway.

1. Sedoheptulose 1,7-bisphosphate D-glyceraldehyde-3-phosphate-lyase, EC 4.1.2.-, 4.1.2.13
   Sedoheptulose 1,7-bisphosphate ⇌ Glycerone-phosphate + D-Erythrose4-phosphate  (cytosol)
   Genes: 1226676_._3_._peg_._1214

2. D-Fructose 6-phosphate:D-glyceraldehyde-3-phosphate glycolaldehyde transferase, EC 2.2.1.1
   D-fructose-6-phosphate + Glyceraldehyde3-phosphate ⇌ D-Xylulose5-phosphate + D-Erythrose4-phosphate  (cytosol)
   Genes: 1226676_._3_._peg_._1111 or 1226676_._3_._peg_._1110

3. D-fructose-6-phosphate D-erythrose-4-phosphate-lyase (adding phosphate; acetyl-phosphate-forming), EC 4.1.2.22
   Phosphate + D-fructose-6-phosphate → H2O + Acetylphosphate + D-Erythrose4-phosphate  (cytosol)
   Genes: 1226676_._3_._peg_._233

Genes: 1226676_._3_._peg_._1214, 1226676_._3_._peg_._233, 1226676_._3_._peg_._1111, 1226676_._3_._peg_._1110